AGORA2 Escherichia coli P0301867 13: Vitamin B6 metabolism
Organism: Escherichia coli P0301867 13
14 reactions and 13 genes.

1. Erythrose 4-phosphate dehydrogenase, EC 1.2.1.72
   D-Erythrose 4-phosphate + Water + Nicotinamide adenine dinucleotide <=> 4-Phospho-D-erythronate + 2 proton + Nicotinamide adenine dinucleotide - reduced  (cytosol)
   Genes: 1125642.3.1629.peg

2. Erythronate 4-phosphate (4per) dehydrogenase, EC 1.1.1.290
   4-Phospho-D-erythronate + Nicotinamide adenine dinucleotide <=> proton + Nicotinamide adenine dinucleotide - reduced + 2-Oxo-3-hydroxy-4-phosphobutanoate  (cytosol)
   Genes: 1125642.3.2627_3.peg

3. O-Phospho-4-hydroxy-L-threonine:2-oxoglutarate aminotransferase, EC 2.6.1.52
   L-glutamate + 2-Oxo-3-hydroxy-4-phosphobutanoate <=> 2-Oxoglutarate + O-Phospho-4-hydroxy-L-threonine  (cytosol)
   Genes: 1125642.3.1113.peg

4. 4-Hydroxy-L-threonine synthase, EC 4.2.3.1
   Water + O-Phospho-4-hydroxy-L-threonine => 4-Hydroxy-L-threonine + hydrogenphosphate  (cytosol)
   Genes: ECP030186713_RS00370

5. NAD-dependent threonine 4-phosphate dehydrogenase, EC 1.1.1.262
   Nicotinamide adenine dinucleotide + O-Phospho-4-hydroxy-L-threonine <=> 2-Amino-3-oxo-4-phosphonooxybutyrate + proton + Nicotinamide adenine dinucleotide - reduced  (cytosol)
   Genes: 1125642.3.113_6.peg

6. 4-hydroxythreonine-4-phosphate dehydrogenase, EC 1.1.1.262
   2-Amino-3-oxo-4-phosphonooxybutyrate + proton => 3-Amino-2-oxopropyl phosphate + Carbon dioxide  (cytosol)

7. pyridoxine 5-phosphate synthase, EC 2.6.99.2
   3-Amino-2-oxopropyl phosphate + 1-deoxy-D-xylulose 5-phosphate => 2 Water + proton + Pyridoxine 5-phosphate + hydrogenphosphate  (cytosol)
   Genes: 1125642.3.2856.peg

8. Pyridoxine 5-Phosphate Oxidase, EC 1.4.3.5
   O2 + Pyridoxine 5-phosphate => Hydrogen peroxide + Pyridoxal 5-phosphate  (cytosol)
   Genes: 1125642.3.1889.peg

9. Pyridoxal 5-Phosphate Phosphatase, EC 3.1.3.74
   Water + Pyridoxal 5-phosphate => hydrogenphosphate + Pyridoxal  (cytosol)
   Genes: 1125642.3.940_16.peg

10. Pyridoxal Kinase, EC 2.7.1.35
   ATP + Pyridoxal => ADP + proton + Pyridoxal 5-phosphate  (cytosol)
   Genes: 1125642.3.1887_11.peg or 1125642.3.2707_11.peg

11. pyridoxine 5-phosphate oxidase (anaerboic, EC 1.4.3.5
   Nicotinamide adenine dinucleotide + Pyridoxine 5-phosphate => proton + Nicotinamide adenine dinucleotide - reduced + Pyridoxal 5-phosphate  (cytosol)

12. Pyridoxamine Kinase, EC 2.7.1.35
   ATP + Pyridoxamine => ADP + proton + Pyridoxamine 5-phosphate  (cytosol)
   Genes: ECP030186713_RS09615 or ECP030186713_RS13705

13. Pyridoxamine 5-Phosphate Oxidase, EC 1.4.3.5
   Water + O2 + Pyridoxamine 5-phosphate => Hydrogen peroxide + Ammonium + Pyridoxal 5-phosphate  (cytosol)
   Genes: ECP030186713_RS09625

14. Pyridoxine Kinase, EC 2.7.1.35
   ATP + Pyridoxine => ADP + proton + Pyridoxine 5-phosphate  (cytosol)
   Genes: ECP030186713_RS13705 or ECP030186713_RS09615

Genes: ECP030186713_RS00370, 1125642.3.1629.peg, 1125642.3.1113.peg, 1125642.3.1889.peg, 1125642.3.2856.peg, 1125642.3.2627_3.peg, 1125642.3.113_6.peg, ECP030186713_RS09625, ECP030186713_RS09615, ECP030186713_RS13705, 1125642.3.1887_11.peg, 1125642.3.2707_11.peg, 1125642.3.940_16.peg